One subsystem of 411473.3 (emmamglass/ProbioticsAndWomensHealth), a genome-scale metabolic model of Ruminococcus callidus ATCC 27760: 26 reactions and 40 genes.
The model file names no subsystems; reactions are grouped by the subsystem or pathway that their identifiers have in BiGG, VMH, KEGG or MetaCyc, so a group may be only a fragment of its pathway.
The model names genes by KEGG entries, such as rbp:B6259_05300. These are probably homologs, not this organism's own genes.

1. L-Serine hydro-lyase (deaminating), EC 4.3.1.17
   L-Serine ⇌ Dehydroalanine + H2O  (cytosol)
   Genes: rbp:B6259_05300 or lbw:C3V36_12580 or rbp:B6259_05305

2. Homoserine O-Succinyltransferase, EC 2.3.1.46
   Succinyl-CoA + L-Homoserine → O-Succinyl-L-homoserine + CoA  (cytosol)
   Genes: rus:RBI_I01121

3. METBALT-RXN, EC 2.5.1.48, 4.3.1.-
   H2O + O-Succinyl-L-homoserine → NH3 + Succinate + H+ + 2-Oxobutyrate  (cytosol)
   Genes: kpul:GXN76_11635

4. O-Succinylhomoserine (Thiol)-Lyase, EC 2.5.1.48, 4.2.99.9
   L-Cysteine + O-Succinyl-L-homoserine → Succinate + H+ + (2R)-2-azaniumyl-4-{[(2R)-2-azaniumyl-2-carboxylatoethyl]sulfanyl}butanoate  (cytosol)
   Genes: kpul:GXN76_11635

5. Beta-cystathionase, EC 4.4.1.8
   H2O + (2R)-2-azaniumyl-4-{[(2R)-2-azaniumyl-2-carboxylatoethyl]sulfanyl}butanoate → NH3 + Pyruvate + Homocysteine  (cytosol)
   Genes: tta:Theth_1508

6. 3-Mercaptopyruvate:cyanide sulfurtransferase, EC 2.8.1.2
   Mercaptopyruvate + Sulfite ⇌ Pyruvate + H2S2O3  (cytosol)
   Genes: ipo:Ilyop_2771

7. L-Cystine L-Cysteine-Lyase (Deaminating), EC 4.4.1.1, 4.4.1.8
   L-Cystine + H2O ⇌ Thiocysteine + NH3 + Pyruvate  (cytosol)
   Genes: tta:Theth_1508

8. 5-Methyltetrahydropteroyltriglutamate---Homocysteine S-Methyltransferase, EC 2.1.1.14
   Homocysteine + 5-Methyltetrahydropteroyltri-L-glutamate → Tetrahydropteroyltri-L-glutamate + L-Methionine  (cytosol)
   Genes: ert:EUR_17110 or rus:RBI_I00713

9. Methionine Adenosyltransferase, EC 2.5.1.6
   H2O + ATP + L-Methionine → Phosphate + PPi + S-Adenosyl-L-methionine + H+  (cytosol)
   Genes: rus:RBI_I01382

10. DNA (cytosine-5-)-methyltransferase, EC 2.1.1.37
   DNA cytosine + S-Adenosyl-L-methionine ⇌ DNA 5-methylcytosine + S-Adenosyl-homocysteine + H+  (cytosol)
   Genes: amij:EQM06_00700 or blau:DQQ01_14690 or rus:RBI_I01241 or dsw:QR90_05065 or mvz:myaer102_32000 or ccb:Clocel_3986 or rim:ROI_11980 or sgq:SGLAD_v1c04160 or ova:OBV_41630 or cce:Ccel_2549 or mani:DP067_03585 or pru:PRU_0666 or hps:HPSH_02555

11. S-Adenosyl-L-homocysteine homocysteinylribohydrolase, EC 3.2.2.9
   H2O + S-Adenosyl-homocysteine ⇌ S-Ribosylhomocysteine + Adenine  (cytosol)
   Genes: rch:RUM_16810

12. 5'-methylthioadenosine nucleosidase, EC 3.2.2.16, 3.2.2.9
   H2O + 5-Methylthioadenosine ⇌ 5-Methylthio-D-ribose + Adenine  (cytosol)
   Genes: rch:RUM_16810

13. S-(5-deoxy-D-ribos-5-yl)-L-homocysteine homocysteine-lyase[(4S)-4,5-dihydroxypentan-2,3-dione-forming], EC 4.4.1.21
   S-Ribosylhomocysteine → N-(3-Oxododecanoyl)homoserine lactone + Homocysteine  (cytosol)
   Genes: ruk:A4V00_17020

14. 5-Methyltetrahydrofolate:L-homocysteine S-methyltransferase, EC 2.1.1.13
   5-Methyltetrahydrofolate + Homocysteine ⇌ L-Methionine + Tetrahydrofolate  (cytosol)
   Genes: rus:RBI_I01351 or eel:EUBELI_01383

15. L-Methionine methanethiol-lyase (deaminating), EC 4.4.1.11
   H2O + L-Methionine → MTTL + NH3 + 2-Oxobutyrate  (cytosol)
   Genes: ruj:E5Z56_00160

16. 2-keto-4-methylthiobutyrate transamination, EC 2.6.1.5, 2.6.1.57
   4-methylthio 2-oxobutyrate + L-Glutamate ⇌ 2-Oxoglutarate + L-Methionine  (cytosol)
   Genes: mdv:C5Q96_00430

17. Adenosylmethionine Decarboxylase, EC 4.1.1.50
   S-Adenosyl-L-methionine + H+ → CO2 + S-Adenosylmethioninamine  (cytosol)
   Genes: acel:acsn021_25020

18. Putrescine Aminopropyltransferase, EC 2.5.1.16
   Putrescine + S-Adenosylmethioninamine ⇌ 5-Methylthioadenosine + Spermidine + H+  (cytosol)
   Genes: aoe:Clos_0384

19. S-Adenosylmethioninamine:Spermidine 3-Aminopropyltransferase, EC 2.5.1.16, 2.5.1.22
   Spermine + H+ + 5-Methylthioadenosine ⇌ Spermidine + S-Adenosylmethioninamine  (cytosol)
   Genes: aoe:Clos_0384

20. Acetyl-CoA:L-homoserine O-acetyltransferase, EC 2.3.1.31
   Acetyl-CoA + L-Homoserine → O-Acetyl-L-homoserine + CoA  (cytosol)
   Genes: rus:RBI_I01121

21. O-Acetyl-L-Homoserine:Hydrogen Sulfide S-(3-Amino-3-Carboxypropyl)Transferase, EC 2.5.1.49, 4.2.99.10
   H2S + O-Acetyl-L-homoserine → Acetate + Homocysteine  (cytosol)
   Genes: tbe:Trebr_0515 or tbe:Trebr_1056 or ruj:E5Z56_09480

22. O-Acetyl-L-Homoserine Succinate-Lyase (Adding Cysteine), EC 2.5.1.48
   L-Cysteine + O-Acetyl-L-homoserine → Acetate + H+ + Cystathionine  (cytosol)
   Genes: kpul:GXN76_11635

23. 3-Mercaptolactate:NAD+ oxidoreductase, EC 1.1.1.27
   3-Mercaptolactate + NAD ⇌ NADH + H+ + Mercaptopyruvate  (cytosol)
   Genes: clt:CM240_1552

24. Serine Acetyltransferase, EC 2.3.1.30
   Acetyl-CoA + L-Serine ⇌ CoA + O-Acetyl-L-serine  (cytosol)
   Genes: ccel:CCDG5_1683

25. Cysteine Synthase, EC 2.5.1.47, 2.5.1.65
   H2S + O-Acetyl-L-serine → Acetate + L-Cysteine  (cytosol)
   Genes: rum:CK1_24880 or pfla:Pflav_073950 or bok:DM82_5198 or esu:EUS_26760

26. L-Cysteine Hydrogen-Sulfide-Lyase (Deaminating; Pyruvate-Forming), EC 4.1.99.1, 4.4.1.1, 4.4.1.28
   H2O + L-Cysteine → NH3 + Pyruvate + H+ + H2S  (cytosol)
   Genes: tta:Theth_1508

Subsystem: Cysteine and methionine metabolism